O-Antigen nucleotide sugar biosynthesis - Rhodospirillum rubrum F11
KEGG pathway rrf00541
Organism: Rhodospirillum rubrum F11 (Prokaryotes > Bacteria > Alphaproteobacteria > Rhodospirillum)
The steps and any description are KEGG's general ones. This genome's genes are matched to them by orthology.
Class: Metabolism > Glycan biosynthesis and metabolism

GDP-L-Fuc biosynthesis, GDP-Man => GDP-L-Fuc (module M01016, complete in this genome):
1. GDP-mannose => GDP-4-dehydro-6-deoxy-D-mannose. GDP-mannose <=> GDP-4-dehydro-6-deoxy-D-mannose + H2O (R00888, EC 4.2.1.47). Catalysed by GDPmannose 4,6-dehydratase: F11_01280.
2. GDP-4-dehydro-6-deoxy-D-mannose => GDP-L-fucose. GDP-L-fucose + NADP+ <=> GDP-4-dehydro-6-deoxy-D-mannose + NADPH + H+ (R05692, EC 1.1.1.271). Catalysed by GDP-L-fucose synthase: F11_01285.

Further reactions:
UDP-glucose => UDP-glucuronate. UDP-glucose + H2O + 2 NAD+ <=> UDP-glucuronate + 2 NADH + 2 H+ (R00286, EC 1.1.1.22). Catalysed by UDPglucose 6-dehydrogenase: F11_10880.
dTDP-4-dehydro-beta-L-rhamnose => dTDP-L-rhamnose. dTDP-L-rhamnose + NADP+ <=> dTDP-4-dehydro-beta-L-rhamnose + NADPH + H+ (R02777, EC 1.1.1.133). Catalysed by dTDP-4-dehydrorhamnose reductase: F11_14040.
UDP-N-acetyl-alpha-D-glucosamine <=> UDP-N-acetyl-D-mannosamine (R00420, EC 5.1.3.14). Catalysed by UDP-N-acetylglucosamine 2-epimerase (non-hydrolysing): F11_14070, F11_07710.
D-Glucose 1-phosphate <=> UDP-glucose. UTP + D-Glucose 1-phosphate <=> Diphosphate + UDP-glucose (R00289, EC 2.7.7.9). Catalysed by UTP--glucose-1-phosphate uridylyltransferase: F11_10885.
N-Acetyl-alpha-D-glucosamine 1-phosphate => UDP-N-acetyl-alpha-D-glucosamine. UTP + N-Acetyl-alpha-D-glucosamine 1-phosphate <=> Diphosphate + UDP-N-acetyl-alpha-D-glucosamine (R00416, EC 2.7.7.23). Catalysed by bifunctional UDP-N-acetylglucosamine pyrophosphorylase / glucosamine-1-phosphate N-acetyltransferase: F11_15520.

Other genes on the map:
F11_04820: NAD-dependent epimerase/dehydratase [K01784; EC 5.1.3.2]
F11_15925: NAD-dependent epimerase/dehydratase [K01784; EC 5.1.3.2]
F11_18305: UDP-glucuronate 5'-epimerase [K08679; EC 5.1.3.6]
F11_04765: mannose-6-phosphate isomerase [K01809; EC 5.3.1.8]

Modules complete in this genome:
ADP-LDmanHep biosynthesis, sedoheptulose-7P => ADP-LDmanHep (M00064)
GDP-L-Fuc biosynthesis, GDP-Man => GDP-L-Fuc (M01016)
